One subsystem of M8_S152.asm1 (Gibbons-Lab/2023_cdiff_venturelli), a genome-scale metabolic model of an organism or community that the file does not name: 3 reactions and 5 genes.
The model file names no subsystems; reactions are grouped by the subsystem or pathway that their identifiers have in BiGG, VMH, KEGG or MetaCyc, so a group may be only a fragment of its pathway.

- D-Glyceraldehyde + H+ + Nicotinamide adenine dinucleotide phosphate - reduced ⇌ Glycerol + Nicotinamide adenine dinucleotide phosphate in the cytosol. Alcohol dehydrogenase  glycerol  NADP (EC 1.1.1.2, 1.1.1.21, 1.1.1.372, 1.1.1.72), encoded by M8_S152_k141_147_204 or M8_S152_k141_147_244 or M8_S152_k141_91_20. Rhea 23592, 23593; KEGG R01041; MetaNetX MNXR95711.
- ATP + Dihydroxyacetone → ADP + Dihydroxyacetone phosphate + H+ in the cytosol. Dihydroxyacetone kinase (EC 2.7.1.29), encoded by M8_S152_k141_102_25. Rhea 15773, 15774; KEGG R01011; MetaNetX MNXR97361.
- D-Glyceraldehyde + H2O + Nicotinamide adenine dinucleotide → (R)-Glycerate + 2 H+ + Nicotinamide adenine dinucleotide - reduced in the cytosol. D-Glyceraldehyde dehydrogenase (EC 1.2.1.3), encoded by M8_S152_k141_159_89. Rhea 30783, 30784; KEGG R01752; MetaNetX MNXR100310.

Subsystem: Glycerolipid metabolism